Organism: Homo sapiens

Pathways:
De Novo Triacylglycerol Biosynthesis TG(a-25:0/14:0/i-18:0) (SMP38845); De Novo Triacylglycerol Biosynthesis TG(a-25:0/14:0/i-19:0) (SMP38846); De Novo Triacylglycerol Biosynthesis TG(a-25:0/14:0/i-20:0) (SMP38847); De Novo Triacylglycerol Biosynthesis TG(a-25:0/14:0/i-21:0) (SMP38848); De Novo Triacylglycerol Biosynthesis TG(a-25:0/14:0/i-22:0) (SMP38849); De Novo Triacylglycerol Biosynthesis TG(a-25:0/14:0/i-24:0) (SMP38850); De Novo Triacylglycerol Biosynthesis TG(a-25:0/15:0/10:0) (SMP38851); De Novo Triacylglycerol Biosynthesis TG(a-25:0/15:0/12:0) (SMP38852); De Novo Triacylglycerol Biosynthesis TG(a-25:0/15:0/13:0) (SMP38853); De Novo Triacylglycerol Biosynthesis TG(a-25:0/15:0/14:0) (SMP38854); De Novo Triacylglycerol Biosynthesis TG(a-25:0/15:0/15:0) (SMP38855); De Novo Triacylglycerol Biosynthesis TG(a-25:0/15:0/16:0) (SMP38856); De Novo Triacylglycerol Biosynthesis TG(a-25:0/15:0/17:0) (SMP38857); De Novo Triacylglycerol Biosynthesis TG(a-25:0/15:0/18:0) (SMP38858); De Novo Triacylglycerol Biosynthesis TG(a-25:0/15:0/19:0) (SMP38859); De Novo Triacylglycerol Biosynthesis TG(a-25:0/15:0/20:0) (SMP38860); De Novo Triacylglycerol Biosynthesis TG(a-25:0/15:0/21:0) (SMP38861); De Novo Triacylglycerol Biosynthesis TG(a-25:0/15:0/22:0) (SMP38862); De Novo Triacylglycerol Biosynthesis TG(a-25:0/15:0/8:0) (SMP38863); De Novo Triacylglycerol Biosynthesis TG(a-25:0/15:0/a-13:0) (SMP38864); De Novo Triacylglycerol Biosynthesis TG(a-25:0/15:0/a-15:0) (SMP38865); De Novo Triacylglycerol Biosynthesis TG(a-25:0/15:0/a-17:0) (SMP38866); De Novo Triacylglycerol Biosynthesis TG(a-25:0/15:0/a-21:0) (SMP38867); De Novo Triacylglycerol Biosynthesis TG(a-25:0/15:0/i-12:0) (SMP38868); De Novo Triacylglycerol Biosynthesis TG(a-25:0/15:0/i-13:0) (SMP38869); De Novo Triacylglycerol Biosynthesis TG(a-25:0/15:0/i-14:0) (SMP38870); De Novo Triacylglycerol Biosynthesis TG(a-25:0/15:0/i-15:0) (SMP38871); De Novo Triacylglycerol Biosynthesis TG(a-25:0/15:0/i-16:0) (SMP38872); De Novo Triacylglycerol Biosynthesis TG(a-25:0/15:0/i-17:0) (SMP38873); De Novo Triacylglycerol Biosynthesis TG(a-25:0/15:0/i-18:0) (SMP38874); De Novo Triacylglycerol Biosynthesis TG(a-25:0/15:0/i-19:0) (SMP38875); De Novo Triacylglycerol Biosynthesis TG(a-25:0/15:0/i-20:0) (SMP38876); De Novo Triacylglycerol Biosynthesis TG(a-25:0/15:0/i-21:0) (SMP38877); De Novo Triacylglycerol Biosynthesis TG(a-25:0/15:0/i-22:0) (SMP38878); De Novo Triacylglycerol Biosynthesis TG(a-25:0/15:0/i-24:0) (SMP38879); De Novo Triacylglycerol Biosynthesis TG(a-25:0/16:0/10:0) (SMP38880); De Novo Triacylglycerol Biosynthesis TG(a-25:0/16:0/12:0) (SMP38881); De Novo Triacylglycerol Biosynthesis TG(a-25:0/16:0/13:0) (SMP38882); De Novo Triacylglycerol Biosynthesis TG(a-25:0/16:0/14:0) (SMP38883); De Novo Triacylglycerol Biosynthesis TG(a-25:0/16:0/15:0) (SMP38884); De Novo Triacylglycerol Biosynthesis TG(a-25:0/16:0/16:0) (SMP38885); De Novo Triacylglycerol Biosynthesis TG(a-25:0/16:0/17:0) (SMP38886); De Novo Triacylglycerol Biosynthesis TG(a-25:0/16:0/18:0) (SMP38887); De Novo Triacylglycerol Biosynthesis TG(a-25:0/16:0/19:0) (SMP38888); De Novo Triacylglycerol Biosynthesis TG(a-25:0/16:0/20:0) (SMP38889); De Novo Triacylglycerol Biosynthesis TG(a-25:0/16:0/21:0) (SMP38890); De Novo Triacylglycerol Biosynthesis TG(a-25:0/16:0/22:0) (SMP38891); De Novo Triacylglycerol Biosynthesis TG(a-25:0/16:0/8:0) (SMP38892); De Novo Triacylglycerol Biosynthesis TG(a-25:0/16:0/a-13:0) (SMP38893); De Novo Triacylglycerol Biosynthesis TG(a-25:0/16:0/a-15:0) (SMP38894); De Novo Triacylglycerol Biosynthesis TG(a-25:0/16:0/a-17:0) (SMP38895); De Novo Triacylglycerol Biosynthesis TG(a-25:0/16:0/a-21:0) (SMP38896); De Novo Triacylglycerol Biosynthesis TG(a-25:0/16:0/i-12:0) (SMP38897); De Novo Triacylglycerol Biosynthesis TG(a-25:0/16:0/i-13:0) (SMP38898); De Novo Triacylglycerol Biosynthesis TG(a-25:0/16:0/i-14:0) (SMP38899); De Novo Triacylglycerol Biosynthesis TG(a-25:0/16:0/i-15:0) (SMP38900); De Novo Triacylglycerol Biosynthesis TG(a-25:0/16:0/i-16:0) (SMP38901); De Novo Triacylglycerol Biosynthesis TG(a-25:0/16:0/i-17:0) (SMP38902); De Novo Triacylglycerol Biosynthesis TG(a-25:0/16:0/i-18:0) (SMP38903); De Novo Triacylglycerol Biosynthesis TG(a-25:0/16:0/i-19:0) (SMP38904); De Novo Triacylglycerol Biosynthesis TG(a-25:0/16:0/i-20:0) (SMP38905); De Novo Triacylglycerol Biosynthesis TG(a-25:0/16:0/i-21:0) (SMP38906); De Novo Triacylglycerol Biosynthesis TG(a-25:0/16:0/i-22:0) (SMP38907); De Novo Triacylglycerol Biosynthesis TG(a-25:0/16:0/i-24:0) (SMP38908); De Novo Triacylglycerol Biosynthesis TG(a-25:0/17:0/10:0) (SMP38909); De Novo Triacylglycerol Biosynthesis TG(a-25:0/17:0/12:0) (SMP38910); De Novo Triacylglycerol Biosynthesis TG(a-25:0/17:0/13:0) (SMP38911); De Novo Triacylglycerol Biosynthesis TG(a-25:0/17:0/14:0) (SMP38912); De Novo Triacylglycerol Biosynthesis TG(a-25:0/17:0/15:0) (SMP38913); De Novo Triacylglycerol Biosynthesis TG(a-25:0/17:0/16:0) (SMP38914); De Novo Triacylglycerol Biosynthesis TG(a-25:0/17:0/17:0) (SMP38915); De Novo Triacylglycerol Biosynthesis TG(a-25:0/17:0/18:0) (SMP38916); De Novo Triacylglycerol Biosynthesis TG(a-25:0/17:0/19:0) (SMP38917); De Novo Triacylglycerol Biosynthesis TG(a-25:0/17:0/20:0) (SMP38918); De Novo Triacylglycerol Biosynthesis TG(a-25:0/17:0/21:0) (SMP38919); De Novo Triacylglycerol Biosynthesis TG(a-25:0/17:0/22:0) (SMP38920); De Novo Triacylglycerol Biosynthesis TG(a-25:0/17:0/8:0) (SMP38921); De Novo Triacylglycerol Biosynthesis TG(a-25:0/17:0/a-13:0) (SMP38922); De Novo Triacylglycerol Biosynthesis TG(a-25:0/17:0/a-15:0) (SMP38923); De Novo Triacylglycerol Biosynthesis TG(a-25:0/17:0/a-17:0) (SMP38924); De Novo Triacylglycerol Biosynthesis TG(a-25:0/17:0/a-21:0) (SMP38925); De Novo Triacylglycerol Biosynthesis TG(a-25:0/17:0/i-12:0) (SMP38926); De Novo Triacylglycerol Biosynthesis TG(a-25:0/17:0/i-13:0) (SMP38927); De Novo Triacylglycerol Biosynthesis TG(a-25:0/17:0/i-14:0) (SMP38928); De Novo Triacylglycerol Biosynthesis TG(a-25:0/17:0/i-15:0) (SMP38929); De Novo Triacylglycerol Biosynthesis TG(a-25:0/17:0/i-16:0) (SMP38930); De Novo Triacylglycerol Biosynthesis TG(a-25:0/17:0/i-17:0) (SMP38931); De Novo Triacylglycerol Biosynthesis TG(a-25:0/17:0/i-18:0) (SMP38932); De Novo Triacylglycerol Biosynthesis TG(a-25:0/17:0/i-19:0) (SMP38933); De Novo Triacylglycerol Biosynthesis TG(a-25:0/17:0/i-20:0) (SMP38934); De Novo Triacylglycerol Biosynthesis TG(a-25:0/17:0/i-21:0) (SMP38935); De Novo Triacylglycerol Biosynthesis TG(a-25:0/17:0/i-22:0) (SMP38936); De Novo Triacylglycerol Biosynthesis TG(a-25:0/17:0/i-24:0) (SMP38937); De Novo Triacylglycerol Biosynthesis TG(a-25:0/18:0/10:0) (SMP38938); De Novo Triacylglycerol Biosynthesis TG(a-25:0/18:0/12:0) (SMP38939); De Novo Triacylglycerol Biosynthesis TG(a-25:0/18:0/13:0) (SMP38940); De Novo Triacylglycerol Biosynthesis TG(a-25:0/18:0/14:0) (SMP38941); De Novo Triacylglycerol Biosynthesis TG(a-25:0/18:0/15:0) (SMP38942); De Novo Triacylglycerol Biosynthesis TG(a-25:0/18:0/16:0) (SMP38943); De Novo Triacylglycerol Biosynthesis TG(a-25:0/18:0/17:0) (SMP38944); De Novo Triacylglycerol Biosynthesis TG(a-25:0/18:0/18:0) (SMP38945); De Novo Triacylglycerol Biosynthesis TG(a-25:0/18:0/19:0) (SMP38946); De Novo Triacylglycerol Biosynthesis TG(a-25:0/18:0/20:0) (SMP38947); De Novo Triacylglycerol Biosynthesis TG(a-25:0/18:0/21:0) (SMP38948); De Novo Triacylglycerol Biosynthesis TG(a-25:0/18:0/22:0) (SMP38949); De Novo Triacylglycerol Biosynthesis TG(a-25:0/18:0/8:0) (SMP38950); De Novo Triacylglycerol Biosynthesis TG(a-25:0/18:0/a-13:0) (SMP38951); De Novo Triacylglycerol Biosynthesis TG(a-25:0/18:0/a-15:0) (SMP38952); De Novo Triacylglycerol Biosynthesis TG(a-25:0/18:0/a-17:0) (SMP38953); De Novo Triacylglycerol Biosynthesis TG(a-25:0/18:0/a-21:0) (SMP38954); De Novo Triacylglycerol Biosynthesis TG(a-25:0/18:0/i-12:0) (SMP38955); De Novo Triacylglycerol Biosynthesis TG(a-25:0/18:0/i-13:0) (SMP38956); De Novo Triacylglycerol Biosynthesis TG(a-25:0/18:0/i-14:0) (SMP38957); De Novo Triacylglycerol Biosynthesis TG(a-25:0/18:0/i-15:0) (SMP38958); De Novo Triacylglycerol Biosynthesis TG(a-25:0/18:0/i-16:0) (SMP38959); De Novo Triacylglycerol Biosynthesis TG(a-25:0/18:0/i-17:0) (SMP38960); De Novo Triacylglycerol Biosynthesis TG(a-25:0/18:0/i-18:0) (SMP38961); De Novo Triacylglycerol Biosynthesis TG(a-25:0/18:0/i-19:0) (SMP38962); De Novo Triacylglycerol Biosynthesis TG(a-25:0/18:0/i-20:0) (SMP38963); De Novo Triacylglycerol Biosynthesis TG(a-25:0/18:0/i-21:0) (SMP38964); De Novo Triacylglycerol Biosynthesis TG(a-25:0/18:0/i-22:0) (SMP38965); De Novo Triacylglycerol Biosynthesis TG(a-25:0/18:0/i-24:0) (SMP38966); De Novo Triacylglycerol Biosynthesis TG(a-25:0/19:0/10:0) (SMP38967); De Novo Triacylglycerol Biosynthesis TG(a-25:0/19:0/12:0) (SMP38968); De Novo Triacylglycerol Biosynthesis TG(a-25:0/19:0/13:0) (SMP38969); De Novo Triacylglycerol Biosynthesis TG(a-25:0/19:0/14:0) (SMP38970); De Novo Triacylglycerol Biosynthesis TG(a-25:0/19:0/15:0) (SMP38971); De Novo Triacylglycerol Biosynthesis TG(a-25:0/19:0/16:0) (SMP38972); De Novo Triacylglycerol Biosynthesis TG(a-25:0/19:0/17:0) (SMP38973); De Novo Triacylglycerol Biosynthesis TG(a-25:0/19:0/18:0) (SMP38974); De Novo Triacylglycerol Biosynthesis TG(a-25:0/19:0/19:0) (SMP38975); De Novo Triacylglycerol Biosynthesis TG(a-25:0/19:0/20:0) (SMP38976); De Novo Triacylglycerol Biosynthesis TG(a-25:0/19:0/21:0) (SMP38977); De Novo Triacylglycerol Biosynthesis TG(a-25:0/19:0/22:0) (SMP38978); De Novo Triacylglycerol Biosynthesis TG(a-25:0/19:0/8:0) (SMP38979); De Novo Triacylglycerol Biosynthesis TG(a-25:0/19:0/a-13:0) (SMP38980); De Novo Triacylglycerol Biosynthesis TG(a-25:0/19:0/a-15:0) (SMP38981); De Novo Triacylglycerol Biosynthesis TG(a-25:0/19:0/a-17:0) (SMP38982); De Novo Triacylglycerol Biosynthesis TG(a-25:0/19:0/a-21:0) (SMP38983); De Novo Triacylglycerol Biosynthesis TG(a-25:0/19:0/i-12:0) (SMP38984); De Novo Triacylglycerol Biosynthesis TG(a-25:0/19:0/i-13:0) (SMP38985); De Novo Triacylglycerol Biosynthesis TG(a-25:0/19:0/i-14:0) (SMP38986); De Novo Triacylglycerol Biosynthesis TG(a-25:0/19:0/i-15:0) (SMP38987); De Novo Triacylglycerol Biosynthesis TG(a-25:0/19:0/i-16:0) (SMP38988); De Novo Triacylglycerol Biosynthesis TG(a-25:0/19:0/i-17:0) (SMP38989); De Novo Triacylglycerol Biosynthesis TG(a-25:0/19:0/i-18:0) (SMP38990); De Novo Triacylglycerol Biosynthesis TG(a-25:0/19:0/i-19:0) (SMP38991); De Novo Triacylglycerol Biosynthesis TG(a-25:0/19:0/i-20:0) (SMP38992); De Novo Triacylglycerol Biosynthesis TG(a-25:0/19:0/i-21:0) (SMP38993); De Novo Triacylglycerol Biosynthesis TG(a-25:0/19:0/i-22:0) (SMP38994); De Novo Triacylglycerol Biosynthesis TG(a-25:0/19:0/i-24:0) (SMP38995); De Novo Triacylglycerol Biosynthesis TG(a-25:0/20:0/10:0) (SMP38996); De Novo Triacylglycerol Biosynthesis TG(a-25:0/20:0/12:0) (SMP38997); De Novo Triacylglycerol Biosynthesis TG(a-25:0/20:0/13:0) (SMP38998); De Novo Triacylglycerol Biosynthesis TG(a-25:0/20:0/14:0) (SMP38999); De Novo Triacylglycerol Biosynthesis TG(a-25:0/20:0/15:0) (SMP39000); De Novo Triacylglycerol Biosynthesis TG(a-25:0/20:0/16:0) (SMP39001); De Novo Triacylglycerol Biosynthesis TG(a-25:0/20:0/17:0) (SMP39002); De Novo Triacylglycerol Biosynthesis TG(a-25:0/20:0/18:0) (SMP39003); De Novo Triacylglycerol Biosynthesis TG(a-25:0/20:0/19:0) (SMP39004); De Novo Triacylglycerol Biosynthesis TG(a-25:0/20:0/20:0) (SMP39005); De Novo Triacylglycerol Biosynthesis TG(a-25:0/20:0/21:0) (SMP39006); De Novo Triacylglycerol Biosynthesis TG(a-25:0/20:0/22:0) (SMP39007); De Novo Triacylglycerol Biosynthesis TG(a-25:0/20:0/8:0) (SMP39008); De Novo Triacylglycerol Biosynthesis TG(a-25:0/20:0/a-13:0) (SMP39009); De Novo Triacylglycerol Biosynthesis TG(a-25:0/20:0/a-15:0) (SMP39010); De Novo Triacylglycerol Biosynthesis TG(a-25:0/20:0/a-17:0) (SMP39011); De Novo Triacylglycerol Biosynthesis TG(a-25:0/20:0/a-21:0) (SMP39012); De Novo Triacylglycerol Biosynthesis TG(a-25:0/20:0/i-12:0) (SMP39013); De Novo Triacylglycerol Biosynthesis TG(a-25:0/20:0/i-13:0) (SMP39014); De Novo Triacylglycerol Biosynthesis TG(a-25:0/20:0/i-14:0) (SMP39015); De Novo Triacylglycerol Biosynthesis TG(a-25:0/20:0/i-15:0) (SMP39016); De Novo Triacylglycerol Biosynthesis TG(a-25:0/20:0/i-16:0) (SMP39017); De Novo Triacylglycerol Biosynthesis TG(a-25:0/20:0/i-17:0) (SMP39018); De Novo Triacylglycerol Biosynthesis TG(a-25:0/20:0/i-18:0) (SMP39019); De Novo Triacylglycerol Biosynthesis TG(a-25:0/20:0/i-19:0) (SMP39020); De Novo Triacylglycerol Biosynthesis TG(a-25:0/20:0/i-20:0) (SMP39021); De Novo Triacylglycerol Biosynthesis TG(a-25:0/20:0/i-21:0) (SMP39022); De Novo Triacylglycerol Biosynthesis TG(a-25:0/20:0/i-22:0) (SMP39023); De Novo Triacylglycerol Biosynthesis TG(a-25:0/20:0/i-24:0) (SMP39024); De Novo Triacylglycerol Biosynthesis TG(a-25:0/21:0/10:0) (SMP39025); De Novo Triacylglycerol Biosynthesis TG(a-25:0/21:0/12:0) (SMP39026); De Novo Triacylglycerol Biosynthesis TG(a-25:0/21:0/13:0) (SMP39027); De Novo Triacylglycerol Biosynthesis TG(a-25:0/21:0/14:0) (SMP39028); De Novo Triacylglycerol Biosynthesis TG(a-25:0/21:0/15:0) (SMP39029); De Novo Triacylglycerol Biosynthesis TG(a-25:0/21:0/16:0) (SMP39030); De Novo Triacylglycerol Biosynthesis TG(a-25:0/21:0/17:0) (SMP39031); De Novo Triacylglycerol Biosynthesis TG(a-25:0/21:0/18:0) (SMP39032); De Novo Triacylglycerol Biosynthesis TG(a-25:0/21:0/19:0) (SMP39033); De Novo Triacylglycerol Biosynthesis TG(a-25:0/21:0/20:0) (SMP39034); De Novo Triacylglycerol Biosynthesis TG(a-25:0/21:0/21:0) (SMP39035); De Novo Triacylglycerol Biosynthesis TG(a-25:0/21:0/22:0) (SMP39036); De Novo Triacylglycerol Biosynthesis TG(a-25:0/21:0/8:0) (SMP39037); De Novo Triacylglycerol Biosynthesis TG(a-25:0/21:0/a-13:0) (SMP39038); De Novo Triacylglycerol Biosynthesis TG(a-25:0/21:0/a-15:0) (SMP39039); De Novo Triacylglycerol Biosynthesis TG(a-25:0/21:0/a-17:0) (SMP39040); De Novo Triacylglycerol Biosynthesis TG(a-25:0/21:0/a-21:0) (SMP39041); De Novo Triacylglycerol Biosynthesis TG(a-25:0/21:0/i-12:0) (SMP39042); De Novo Triacylglycerol Biosynthesis TG(a-25:0/21:0/i-13:0) (SMP39043); De Novo Triacylglycerol Biosynthesis TG(a-25:0/21:0/i-14:0) (SMP39044); De Novo Triacylglycerol Biosynthesis TG(a-25:0/21:0/i-15:0) (SMP39045); De Novo Triacylglycerol Biosynthesis TG(a-25:0/21:0/i-16:0) (SMP39046); De Novo Triacylglycerol Biosynthesis TG(a-25:0/21:0/i-17:0) (SMP39047); De Novo Triacylglycerol Biosynthesis TG(a-25:0/21:0/i-18:0) (SMP39048); De Novo Triacylglycerol Biosynthesis TG(a-25:0/21:0/i-19:0) (SMP39049); De Novo Triacylglycerol Biosynthesis TG(a-25:0/21:0/i-20:0) (SMP39050); De Novo Triacylglycerol Biosynthesis TG(a-25:0/21:0/i-21:0) (SMP39051); De Novo Triacylglycerol Biosynthesis TG(a-25:0/21:0/i-22:0) (SMP39052); De Novo Triacylglycerol Biosynthesis TG(a-25:0/21:0/i-24:0) (SMP39053); De Novo Triacylglycerol Biosynthesis TG(a-25:0/22:0/10:0) (SMP39054); De Novo Triacylglycerol Biosynthesis TG(a-25:0/22:0/12:0) (SMP39055); De Novo Triacylglycerol Biosynthesis TG(a-25:0/22:0/13:0) (SMP39056); De Novo Triacylglycerol Biosynthesis TG(a-25:0/22:0/14:0) (SMP39057); De Novo Triacylglycerol Biosynthesis TG(a-25:0/22:0/15:0) (SMP39058); De Novo Triacylglycerol Biosynthesis TG(a-25:0/22:0/16:0) (SMP39059); De Novo Triacylglycerol Biosynthesis TG(a-25:0/22:0/17:0) (SMP39060); De Novo Triacylglycerol Biosynthesis TG(a-25:0/22:0/18:0) (SMP39061); De Novo Triacylglycerol Biosynthesis TG(a-25:0/22:0/19:0) (SMP39062); De Novo Triacylglycerol Biosynthesis TG(a-25:0/22:0/20:0) (SMP39063); De Novo Triacylglycerol Biosynthesis TG(a-25:0/22:0/21:0) (SMP39064); De Novo Triacylglycerol Biosynthesis TG(a-25:0/22:0/22:0) (SMP39065); De Novo Triacylglycerol Biosynthesis TG(a-25:0/22:0/8:0) (SMP39066); De Novo Triacylglycerol Biosynthesis TG(a-25:0/22:0/a-13:0) (SMP39067); De Novo Triacylglycerol Biosynthesis TG(a-25:0/22:0/a-15:0) (SMP39068); De Novo Triacylglycerol Biosynthesis TG(a-25:0/22:0/a-17:0) (SMP39069); De Novo Triacylglycerol Biosynthesis TG(a-25:0/22:0/a-21:0) (SMP39070); De Novo Triacylglycerol Biosynthesis TG(a-25:0/22:0/i-12:0) (SMP39071); De Novo Triacylglycerol Biosynthesis TG(a-25:0/22:0/i-13:0) (SMP39072); De Novo Triacylglycerol Biosynthesis TG(a-25:0/22:0/i-14:0) (SMP39073); De Novo Triacylglycerol Biosynthesis TG(a-25:0/22:0/i-15:0) (SMP39074); De Novo Triacylglycerol Biosynthesis TG(a-25:0/22:0/i-16:0) (SMP39075); De Novo Triacylglycerol Biosynthesis TG(a-25:0/22:0/i-17:0) (SMP39076); De Novo Triacylglycerol Biosynthesis TG(a-25:0/22:0/i-18:0) (SMP39077); De Novo Triacylglycerol Biosynthesis TG(a-25:0/22:0/i-19:0) (SMP39078); De Novo Triacylglycerol Biosynthesis TG(a-25:0/22:0/i-20:0) (SMP39079); De Novo Triacylglycerol Biosynthesis TG(a-25:0/22:0/i-21:0) (SMP39080); De Novo Triacylglycerol Biosynthesis TG(a-25:0/22:0/i-22:0) (SMP39081); De Novo Triacylglycerol Biosynthesis TG(a-25:0/22:0/i-24:0) (SMP39082); De Novo Triacylglycerol Biosynthesis TG(a-25:0/8:0/10:0) (SMP39083); De Novo Triacylglycerol Biosynthesis TG(a-25:0/8:0/12:0) (SMP39084); De Novo Triacylglycerol Biosynthesis TG(a-25:0/8:0/13:0) (SMP39085); De Novo Triacylglycerol Biosynthesis TG(a-25:0/8:0/14:0) (SMP39086); De Novo Triacylglycerol Biosynthesis TG(a-25:0/8:0/15:0) (SMP39087); De Novo Triacylglycerol Biosynthesis TG(a-25:0/8:0/16:0) (SMP39088); De Novo Triacylglycerol Biosynthesis TG(a-25:0/8:0/17:0) (SMP39089); De Novo Triacylglycerol Biosynthesis TG(a-25:0/8:0/18:0) (SMP39090); De Novo Triacylglycerol Biosynthesis TG(a-25:0/8:0/19:0) (SMP39091); De Novo Triacylglycerol Biosynthesis TG(a-25:0/8:0/20:0) (SMP39092); De Novo Triacylglycerol Biosynthesis TG(a-25:0/8:0/21:0) (SMP39093); De Novo Triacylglycerol Biosynthesis TG(a-25:0/8:0/22:0) (SMP39094); De Novo Triacylglycerol Biosynthesis TG(a-25:0/8:0/8:0) (SMP39095); De Novo Triacylglycerol Biosynthesis TG(a-25:0/8:0/a-13:0) (SMP39096); De Novo Triacylglycerol Biosynthesis TG(a-25:0/8:0/a-15:0) (SMP39097); De Novo Triacylglycerol Biosynthesis TG(a-25:0/8:0/a-17:0) (SMP39098); De Novo Triacylglycerol Biosynthesis TG(a-25:0/8:0/a-21:0) (SMP39099); De Novo Triacylglycerol Biosynthesis TG(a-25:0/8:0/i-12:0) (SMP39100); De Novo Triacylglycerol Biosynthesis TG(a-25:0/8:0/i-13:0) (SMP39101); De Novo Triacylglycerol Biosynthesis TG(a-25:0/8:0/i-14:0) (SMP39102); De Novo Triacylglycerol Biosynthesis TG(a-25:0/8:0/i-15:0) (SMP39103); De Novo Triacylglycerol Biosynthesis TG(a-25:0/8:0/i-16:0) (SMP39104); De Novo Triacylglycerol Biosynthesis TG(a-25:0/8:0/i-17:0) (SMP39105); De Novo Triacylglycerol Biosynthesis TG(a-25:0/8:0/i-18:0) (SMP39106); De Novo Triacylglycerol Biosynthesis TG(a-25:0/8:0/i-19:0) (SMP39107); De Novo Triacylglycerol Biosynthesis TG(a-25:0/8:0/i-20:0) (SMP39108); De Novo Triacylglycerol Biosynthesis TG(a-25:0/8:0/i-21:0) (SMP39109); De Novo Triacylglycerol Biosynthesis TG(a-25:0/8:0/i-22:0) (SMP39110); De Novo Triacylglycerol Biosynthesis TG(a-25:0/8:0/i-24:0) (SMP39111); De Novo Triacylglycerol Biosynthesis TG(a-25:0/a-13:0/10:0) (SMP39112); De Novo Triacylglycerol Biosynthesis TG(a-25:0/a-13:0/12:0) (SMP39113); De Novo Triacylglycerol Biosynthesis TG(a-25:0/a-13:0/13:0) (SMP39114); De Novo Triacylglycerol Biosynthesis TG(a-25:0/a-13:0/14:0) (SMP39115); De Novo Triacylglycerol Biosynthesis TG(a-25:0/a-13:0/15:0) (SMP39116); De Novo Triacylglycerol Biosynthesis TG(a-25:0/a-13:0/16:0) (SMP39117); De Novo Triacylglycerol Biosynthesis TG(a-25:0/a-13:0/17:0) (SMP39118); De Novo Triacylglycerol Biosynthesis TG(a-25:0/a-13:0/18:0) (SMP39119); De Novo Triacylglycerol Biosynthesis TG(a-25:0/a-13:0/19:0) (SMP39120); De Novo Triacylglycerol Biosynthesis TG(a-25:0/a-13:0/20:0) (SMP39121); De Novo Triacylglycerol Biosynthesis TG(a-25:0/a-13:0/21:0) (SMP39122); De Novo Triacylglycerol Biosynthesis TG(a-25:0/a-13:0/22:0) (SMP39123); De Novo Triacylglycerol Biosynthesis TG(a-25:0/a-13:0/8:0) (SMP39124); De Novo Triacylglycerol Biosynthesis TG(a-25:0/a-13:0/a-13:0) (SMP39125); De Novo Triacylglycerol Biosynthesis TG(a-25:0/a-13:0/a-15:0) (SMP39126); De Novo Triacylglycerol Biosynthesis TG(a-25:0/a-13:0/a-17:0) (SMP39127); De Novo Triacylglycerol Biosynthesis TG(a-25:0/a-13:0/a-21:0) (SMP39128); De Novo Triacylglycerol Biosynthesis TG(a-25:0/a-13:0/i-12:0) (SMP39129); De Novo Triacylglycerol Biosynthesis TG(a-25:0/a-13:0/i-13:0) (SMP39130); De Novo Triacylglycerol Biosynthesis TG(a-25:0/a-13:0/i-14:0) (SMP39131); De Novo Triacylglycerol Biosynthesis TG(a-25:0/a-13:0/i-15:0) (SMP39132); De Novo Triacylglycerol Biosynthesis TG(a-25:0/a-13:0/i-16:0) (SMP39133); De Novo Triacylglycerol Biosynthesis TG(a-25:0/a-13:0/i-17:0) (SMP39134); De Novo Triacylglycerol Biosynthesis TG(a-25:0/a-13:0/i-18:0) (SMP39135); De Novo Triacylglycerol Biosynthesis TG(a-25:0/a-13:0/i-19:0) (SMP39136); De Novo Triacylglycerol Biosynthesis TG(a-25:0/a-13:0/i-20:0) (SMP39137); De Novo Triacylglycerol Biosynthesis TG(a-25:0/a-13:0/i-21:0) (SMP39138); De Novo Triacylglycerol Biosynthesis TG(a-25:0/a-13:0/i-22:0) (SMP39139); De Novo Triacylglycerol Biosynthesis TG(a-25:0/a-13:0/i-24:0) (SMP39140); De Novo Triacylglycerol Biosynthesis TG(a-25:0/a-15:0/10:0) (SMP39141); De Novo Triacylglycerol Biosynthesis TG(a-25:0/a-15:0/12:0) (SMP39142); De Novo Triacylglycerol Biosynthesis TG(a-25:0/a-15:0/13:0) (SMP39143); De Novo Triacylglycerol Biosynthesis TG(a-25:0/a-15:0/14:0) (SMP39144); De Novo Triacylglycerol Biosynthesis TG(a-25:0/a-15:0/15:0) (SMP39145); De Novo Triacylglycerol Biosynthesis TG(a-25:0/a-15:0/16:0) (SMP39146); De Novo Triacylglycerol Biosynthesis TG(a-25:0/a-15:0/17:0) (SMP39147); De Novo Triacylglycerol Biosynthesis TG(a-25:0/a-15:0/18:0) (SMP39148); De Novo Triacylglycerol Biosynthesis TG(a-25:0/a-15:0/19:0) (SMP39149); De Novo Triacylglycerol Biosynthesis TG(a-25:0/a-15:0/20:0) (SMP39150); De Novo Triacylglycerol Biosynthesis TG(a-25:0/a-15:0/21:0) (SMP39151); De Novo Triacylglycerol Biosynthesis TG(a-25:0/a-15:0/22:0) (SMP39152); De Novo Triacylglycerol Biosynthesis TG(a-25:0/a-15:0/8:0) (SMP39153); De Novo Triacylglycerol Biosynthesis TG(a-25:0/a-15:0/a-13:0) (SMP39154); De Novo Triacylglycerol Biosynthesis TG(a-25:0/a-15:0/a-15:0) (SMP39155); De Novo Triacylglycerol Biosynthesis TG(a-25:0/a-15:0/a-17:0) (SMP39156); De Novo Triacylglycerol Biosynthesis TG(a-25:0/a-15:0/a-21:0) (SMP39157); De Novo Triacylglycerol Biosynthesis TG(a-25:0/a-15:0/i-12:0) (SMP39158); De Novo Triacylglycerol Biosynthesis TG(a-25:0/a-15:0/i-13:0) (SMP39159); De Novo Triacylglycerol Biosynthesis TG(a-25:0/a-15:0/i-14:0) (SMP39160); De Novo Triacylglycerol Biosynthesis TG(a-25:0/a-15:0/i-15:0) (SMP39161); De Novo Triacylglycerol Biosynthesis TG(a-25:0/a-15:0/i-16:0) (SMP39162); De Novo Triacylglycerol Biosynthesis TG(a-25:0/a-15:0/i-17:0) (SMP39163); De Novo Triacylglycerol Biosynthesis TG(a-25:0/a-15:0/i-18:0) (SMP39164)

Protein: Glycerol-3-phosphate acyltransferase 1, mitochondrial (gene GPAM, UniProt Q9HCL2, HMDBP00838, locus 10q25.2); also called GPAT-1 (part 149 of 163)